One subsystem of HOT1A3_DRAM_gapfill_model_SEED_model (wosnat/HOT1A3-model), a genome-scale metabolic model of an organism or community that the file does not name: 7 reactions and 6 genes.
The model file names no subsystems; reactions are grouped by the subsystem or pathway that their identifiers have in BiGG, VMH, KEGG or MetaCyc, so a group may be only a fragment of its pathway.

1. UDP-N-acetylmuramoyl-L-alanyl-D-glutamyl-L-lysine:alanyl-D-alanine, EC 6.3.2.10
   ATP + Ala-Ala + UDP-N-acetylmuramoyl-L-alanyl-gamma-D-glutamyl-L-lysine => ADP + Phosphate + H+ + UDPMurAc(oyl-L-Ala-D-gamma-Glu-L-Lys-D-Ala-D-Ala)  (cytosol_0)
   Genes: ACZ81_RS14785

2. UDPMurAcoyl L Ala D gamma Glu L Lys D Ala D Ala undecaprenyl phosphate phospho N acetylmuramoyl pentapeptide transferase, EC 2.7.8.13
   Undecaprenylphosphate + UDPMurAc(oyl-L-Ala-D-gamma-Glu-L-Lys-D-Ala-D-Ala) <=> UMP + MurAc(oyl-L-Ala-D-gamma-Glu-L-Lys-D-Ala-D-Ala)-diphospho- undecaprenol  (cytosol_0)
   Genes: ACZ81_RS14780

3. UDP N acetylmuramoyl L alanyl gamma D glutamyl meso 2 6 diaminopimeloyl D alanyl D alanine undecaprenyl phosphate phospho N acetylmuramoyl pentapeptide transferase, EC 2.7.8.13
   Undecaprenylphosphate + UDP-N-acetylmuramoyl-L-alanyl-D-glutamyl-6-carboxy-L-lysyl-D-alanyl- D-alanine <=> UMP + Undecaprenyl-diphospho-N-acetylmuramoyl-L-alanyl-D-glutamyl-meso-2-6-diaminopimeloyl-D-alanyl-D-alanine  (cytosol_0)
   Genes: ACZ81_RS14780

4. UDP N acetyl D glucosamine undecaprenyl diphospho N acetylmuramoyl L alanyl gamma D glutamyl meso 2 6 diaminopimeloyl D alanyl D alanine 4 beta N acetylglucosaminlytransferase, EC 2.4.1.227
   UDP-N-acetylglucosamine + Undecaprenyl-diphospho-N-acetylmuramoyl-L-alanyl-D-glutamyl-meso-2-6-diaminopimeloyl-D-alanyl-D-alanine <=> UDP + Undecaprenyl-diphospho-N-acetylmuramoyl--N-acetylglucosamine-L-ala-D-glu-meso-2-6-diaminopimeloyl-D-ala-D-ala  (cytosol_0)
   Genes: ACZ81_RS14765

5. UDP N acetyl D glucosamine N acetyl alpha D muramyloyl L Ala gamma D Glu L Lys D Ala D Ala diphosphoundecaprenol 4 beta N acetylglucosaminlytransferase, EC 2.4.1.227
   UDP-N-acetylglucosamine + MurAc(oyl-L-Ala-D-gamma-Glu-L-Lys-D-Ala-D-Ala)-diphospho- undecaprenol <=> UDP + Undecaprenyl-diphospho-N-acetylmuramoyl-(N-acetylglucosamine)-L-alanyl-gamma-D-glutamyl-L-lysyl-D-alanyl-D-alanine  (cytosol_0)
   Genes: ACZ81_RS14765

6. UDP N acetylmuramoyl L alanyl D glutamyl L lysine alanyl D alanine ligase ADP forming, EC 6.3.2.10
   ATP + Ala-Ala + UDP-N-acetylmuramoyl-L-alanyl-D-glutamyl-L-lysine => ADP + Phosphate + H+ + UDP-N-acetylmuramoyl-L-alanyl-D-glutamyl-L-lysyl-D-alanyl-D-alanine  (cytosol_0)
   Genes: ACZ81_RS14785

7. Undecaprenyl-diphosphate phosphohydrolase, EC 3.6.1.27
   H2O + Bactoprenyl diphosphate => Phosphate + 2 H+ + Undecaprenylphosphate  (cytosol_0)
   Genes: ACZ81_RS03085 or ACZ81_RS03305 or ACZ81_RS00860

Subsystem: Peptidoglycan biosynthesis